Transport, extracellular in Enterococcus faecalis B1874 (part 2 of 2)
Subsystem of AGORA2 Enterococcus faecalis B1874, a genome-scale metabolic model of Enterococcus faecalis B1874, version 2.01. It holds 174 reactions and 182 genes.

- ATP [cytosol] + Glycylphenylalanine [extracellular space] + H2O [cytosol] => ADP [cytosol] + Glycylphenylalanine [cytosol] + H+ [cytosol] + phosphate [cytosol]. Glycyl-L-phenylalanine transport via ABC system, encoded by (S9O_RS08525 or S9O_RS19000) or (S9O_RS18990 or S9O_RS08515) or (S9O_RS19005 or S9O_RS08520) or (S9O_RS12835 or S9O_RS20035 or S9O_RS11525 or S9O_RS08045 or S9O_RS16845 or S9O_RS20415 or S9O_RS05490 or S9O_RS08500 or S9O_RS18985 or S9O_RS18870 or S9O_RS04535 or S9O_RS18680 or S9O_RS09325).
- ATP [cytosol] + Glycylproline [extracellular space] + H2O [cytosol] => ADP [cytosol] + Glycylproline [cytosol] + H+ [cytosol] + phosphate [cytosol]. Glycyl-L-proline transport via ABC system, encoded by (S9O_RS08525 or S9O_RS19000) or (S9O_RS18990 or S9O_RS08515) or (S9O_RS08520 or S9O_RS19005) or (S9O_RS16845 or S9O_RS08045 or S9O_RS11525 or S9O_RS20035 or S9O_RS12835 or S9O_RS09325 or S9O_RS18680 or S9O_RS04535 or S9O_RS18985 or S9O_RS18870 or S9O_RS08500 or S9O_RS05490 or S9O_RS20415).
- ATP [cytosol] + Glycyl-L-tyrosine [extracellular space] + H2O [cytosol] => ADP [cytosol] + Glycyl-L-tyrosine [cytosol] + H+ [cytosol] + phosphate [cytosol]. Glycyl-L-tyrosine transport via ABC system, encoded by (S9O_RS19000 or S9O_RS08525) or (S9O_RS08515 or S9O_RS18990) or (S9O_RS19005 or S9O_RS08520) or (S9O_RS08045 or S9O_RS16845 or S9O_RS12835 or S9O_RS11525 or S9O_RS20035 or S9O_RS04535 or S9O_RS18680 or S9O_RS09325 or S9O_RS20415 or S9O_RS05490 or S9O_RS08500 or S9O_RS18985 or S9O_RS18870).
- Glycine [extracellular space] + H+ [extracellular space] <=> Glycine [cytosol] + H+ [cytosol]. Glycine Reversible Transport via Proton Symport, encoded by 1157353.3.1054_7.peg.
- Guanine [extracellular space] + H+ [extracellular space] => Guanine [cytosol] + H+ [cytosol]. guanine transport in via proton symport, no gene assigned.
- H2O [extracellular space] <=> H2O [cytosol]. H2O Transport via Diffusion, no gene assigned.
- ATP [cytosol] + H2O [cytosol] + Protoheme [extracellular space] => ADP [cytosol] + H+ [cytosol] + Protoheme [cytosol] + phosphate [cytosol]. Heme transport via ABC system (EC 3.6.3.41), no gene assigned.
- ATP [cytosol] + H2O [cytosol] + Hg2+ [cytosol] => ADP [cytosol] + H+ [cytosol] + Hg2+ [extracellular space] + phosphate [cytosol]. Mercury (Hg+2) ABC transporter, encoded by S9O_RS08345 or S9O_RS07820 or S9O_RS10980 or S9O_RS16385.
- H+ [extracellular space] + L-histidine [extracellular space] <=> H+ [cytosol] + L-histidine [cytosol]. L-histidine reversible transport via proton symport, no gene assigned.
- 4-Amino-5-hydroxymethyl-2-methylpyrimidine [extracellular space] + ATP [cytosol] + H2O [cytosol] => 4-Amino-5-hydroxymethyl-2-methylpyrimidine [cytosol] + ADP [cytosol] + H+ [cytosol] + phosphate [cytosol]. Hydroxymethylpyrimidine transport via ABC, encoded by 1157353.3.1878.peg.
- Hypoxanthine [extracellular space] <=> Hypoxanthine [cytosol]. Hypoxanthine Transport, encoded by S9O_RS18150 or S9O_RS09160.
- H+ [extracellular space] + L-isoleucine [extracellular space] <=> H+ [cytosol] + L-isoleucine [cytosol]. L-isoleucine reversible transport via proton symport, encoded by S9O_RS05170.
- H+ [extracellular space] + Lactulose [extracellular space] <=> H+ [cytosol] + Lactulose [cytosol]. Lactulose transport via proton symport, no gene assigned.
- ATP [cytosol] + H2O [cytosol] + Lactose [extracellular space] => ADP [cytosol] + H+ [cytosol] + Lactose [cytosol] + phosphate [cytosol]. lactose transport via ABC system (import), no gene assigned.
- H+ [extracellular space] + L-leucine [extracellular space] <=> H+ [cytosol] + L-leucine [cytosol]. L-leucine reversible transport via proton symport, encoded by S9O_RS05170.
- H+ [extracellular space] + L-lysine [extracellular space] <=> H+ [cytosol] + L-lysine [cytosol]. L-lysine reversible transport via proton symport, encoded by 1157353.3.237_25.peg.
- H+ [extracellular space] + L-lactate [extracellular space] <=> H+ [cytosol] + L-lactate [cytosol]. L-Lactate Reversible Transport via Proton Symport, no gene assigned.
- ATP [cytosol] + H2O [cytosol] + Maltohexaose [extracellular space] => ADP [cytosol] + H+ [cytosol] + Maltohexaose [cytosol] + phosphate [cytosol]. maltohexaose transport via ABC system, encoded by S9O_RS10710 or S9O_RS10705 or S9O_RS10715.
- ATP [cytosol] + H2O [cytosol] + maltotriose [extracellular space] => ADP [cytosol] + H+ [cytosol] + maltotriose [cytosol] + phosphate [cytosol]. Maltotriose transport via ABC system (EC 3.6.3), encoded by S9O_RS10710 and unknown gene and S9O_RS10705 and S9O_RS10715.
- ATP [cytosol] + H2O [cytosol] + Maltose [extracellular space] => ADP [cytosol] + H+ [cytosol] + Maltose [cytosol] + phosphate [cytosol]. maltose transport via ABC system (EC 3.6.3.19), encoded by (S9O_RS14900 and S9O_RS14905 and S9O_RS14910) or S9O_RS08655 or (S9O_RS10705 and S9O_RS10710 and S9O_RS10715).
- Maltose [extracellular space] + Phosphoenolpyruvate [cytosol] => Maltose 6-phosphate [cytosol] + Pyruvate [cytosol]. maltose transport via PEP:Pyr PTS, encoded by (S9O_RS04370 or S9O_RS08750) and S9O_RS07595 and unknown gene and (S9O_RS08750 or S9O_RS04370).
- H+ [extracellular space] + L-malate [extracellular space] <=> H+ [cytosol] + L-malate [cytosol]. L-malate reversible transport via proton symport, no gene assigned.
- ATP [cytosol] + H2O [cytosol] + D-Mannose [extracellular space] => ADP [cytosol] + H+ [cytosol] + D-Mannose [cytosol] + phosphate [cytosol]. mannose transport via ABC transporter, no gene assigned.
- D-Mannose [extracellular space] + Phosphoenolpyruvate [cytosol] => D-Mannose 6-phosphate [cytosol] + Pyruvate [cytosol]. D-mannose transport via PEP:Pyr PTS, encoded by (S9O_RS04345 or S9O_RS13580 or S9O_RS18625 or S9O_RS19475) or (unknown gene and (S9O_RS04335 or S9O_RS18645 or S9O_RS13595) and (S9O_RS19470 or S9O_RS13585 or S9O_RS18630 or S9O_RS04340) and S9O_RS07595 and (S9O_RS13590 or S9O_RS06500 or S9O_RS20940 or S9O_RS18635 or S9O_RS04335 or S9O_RS04330)).
- ATP [cytosol] + H2O [cytosol] + L-methionyl-L-alanine [extracellular space] => ADP [cytosol] + H+ [cytosol] + L-methionyl-L-alanine [cytosol] + phosphate [cytosol]. L-methionyl-L-alanine transport via ABC system, encoded by (S9O_RS08525 or S9O_RS19000) or (S9O_RS08515 or S9O_RS18990) or (S9O_RS08520 or S9O_RS19005) or (S9O_RS09325 or S9O_RS04535 or S9O_RS18680 or S9O_RS18870 or S9O_RS18985 or S9O_RS08500 or S9O_RS20415 or S9O_RS05490 or S9O_RS16845 or S9O_RS08045 or S9O_RS11525 or S9O_RS20035 or S9O_RS12835).
- ATP [cytosol] + H2O [cytosol] + D-Methionine [extracellular space] => ADP [cytosol] + H+ [cytosol] + D-Methionine [cytosol] + phosphate [cytosol]. D-methionine transport via ABC system, encoded by (S9O_RS19400 or S9O_RS14205 or S9O_RS15955) and (S9O_RS15960 or S9O_RS14210) and unknown gene.
- ATP [cytosol] + H2O [cytosol] + L-Methionine Sulfoxide [extracellular space] => ADP [cytosol] + H+ [cytosol] + L-Methionine Sulfoxide [cytosol] + phosphate [cytosol]. L-methionine S-oxide transport via ABC system, encoded by (S9O_RS15960 or S9O_RS14210) and (S9O_RS14205 or S9O_RS15955 or S9O_RS19400) and unknown gene.
- ATP [cytosol] + H2O [cytosol] + L-methionine-R-sulfoxide [extracellular space] => ADP [cytosol] + H+ [cytosol] + L-methionine-R-sulfoxide [cytosol] + phosphate [cytosol]. L-methionine R-oxide transport via ABC system, encoded by (S9O_RS14210 or S9O_RS15960) and (S9O_RS14205 or S9O_RS15955 or S9O_RS19400) and unknown gene.
- ATP [cytosol] + H2O [cytosol] + L-methionine [extracellular space] => ADP [cytosol] + H+ [cytosol] + L-methionine [cytosol] + phosphate [cytosol]. L-methionine transport via ABC system, encoded by 1157353.3.2055_28.peg or 1157353.3.2057_26.peg or 1157353.3.3008_23.peg.
- Menaquinone 8 [cytosol] <=> Menaquinone 8 [extracellular space]. Menaquinone Secretion/ Uptake (Menaquinone 8), no gene assigned.
- D-Mannitol [extracellular space] + Phosphoenolpyruvate [cytosol] => D-Mannitol 1-phosphate [cytosol] + Pyruvate [cytosol]. mannitol transport via PEP:Pyr PTS, encoded by unknown gene and (S9O_RS06275 or S9O_RS06255) and (S9O_RS06280 or S9O_RS06265) and S9O_RS07595 and (S9O_RS06275 or S9O_RS06255).
- ATP [cytosol] + H2O [cytosol] + Mn2+ [extracellular space] => ADP [cytosol] + H+ [cytosol] + Mn2+ [cytosol] + phosphate [cytosol]. manganese transport via ABC system (EC 3.6.3.35), encoded by (S9O_RS14180 or S9O_RS06940) and (S9O_RS14185 or S9O_RS06945) and unknown gene and (S9O_RS06935 or S9O_RS14175).
- H+ [extracellular space] + Mn2+ [extracellular space] => H+ [cytosol] + Mn2+ [cytosol]. manganese transport in via proton symport, encoded by S9O_RS09310 or S9O_RS13345.
- Menaquinone 7 [cytosol] => Menaquinone 7 [extracellular space]. Menaquinone 7 secretion, no gene assigned.
- 5-Methyltetrahydrofolate [cytosol] => 5-Methyltetrahydrofolate [extracellular space]. Transport of Thf, Extracellular, no gene assigned.
- ATP [cytosol] + H2O [cytosol] + Nicotinate [extracellular space] => ADP [cytosol] + H+ [cytosol] + Nicotinate [cytosol] + phosphate [cytosol]. Nicotinic acid transport in via ABC transporter, encoded by 1157353.3.897.peg.
- H+ [extracellular space] + Sodium [cytosol] <=> H+ [cytosol] + Sodium [extracellular space]. Sodium Proton Antiporter (H:Na Is 1:1), encoded by (S9O_RS11810 or S9O_RS05725) or (unknown gene and (S9O_RS11810 or S9O_RS05725)).
- Ammonium [extracellular space] <=> Ammonium [cytosol]. Transport of Ammonium ion (EC 3.2.1.18), no gene assigned.
- NMN [extracellular space] => NMN [cytosol]. NMN permease, encoded by 1157353.3.709_8.peg.
- O2 [extracellular space] => O2 [cytosol]. O2 transport in via diffusion, no gene assigned.
- ATP [cytosol] + H2O [cytosol] + Lead [cytosol] => ADP [cytosol] + H+ [cytosol] + Lead [extracellular space] + phosphate [cytosol]. Lead (Pb+2) ABC transporter, encoded by S9O_RS08345 or S9O_RS07820 or S9O_RS10980 or S9O_RS16385.
- ATP [cytosol] + H2O [cytosol] + phosphate [extracellular space] => ADP [cytosol] + H+ [cytosol] + 2 phosphate [cytosol]. phosphate transport via ABC system (EC 3.6.3.27), encoded by S9O_RS12675 and S9O_RS12680 and (S9O_RS12665 or S9O_RS12670) and (S9O_RS12685 or S9O_RS12425).
- H+ [extracellular space] + phosphate [extracellular space] <=> H+ [cytosol] + phosphate [cytosol]. Transport of Orthophosphate (EC 3.2.1.18), encoded by S9O_RS15700.
- ATP [cytosol] + H2O [cytosol] + (R)-Pantothenate [extracellular space] => ADP [cytosol] + H+ [cytosol] + phosphate [cytosol] + (R)-Pantothenate [cytosol]. Pantothenate transport via ECF transporter, no gene assigned.
- H+ [cytosol] + Diphosphate [cytosol] => H+ [extracellular space] + Diphosphate [extracellular space]. Diphosphate export via proton symport, encoded by S9O_RS15700.
- ATP [cytosol] + H2O [cytosol] + L-proline [extracellular space] => ADP [cytosol] + H+ [cytosol] + phosphate [cytosol] + L-proline [cytosol]. L-proline transport via ABC system, encoded by S9O_RS07415 or S9O_RS07420.
- ATP [cytosol] + H2O [cytosol] + Putrescine [extracellular space] => ADP [cytosol] + H+ [cytosol] + phosphate [cytosol] + Putrescine [cytosol]. Putrescine-ABC transport (EC 3.6.3.31), encoded by unknown gene and (S9O_RS16510 or S9O_RS10095) and unknown gene and (S9O_RS16500 or S9O_RS10090) and unknown gene and (S9O_RS10100 or S9O_RS16495) and (S9O_RS10085 or S9O_RS16505).
- ATP [cytosol] + H2O [cytosol] + Pyridoxamine [extracellular space] => ADP [cytosol] + H+ [cytosol] + phosphate [cytosol] + Pyridoxamine [cytosol]. Pyridoxamine transport via ECF transporter, no gene assigned.
- ATP [cytosol] + H2O [cytosol] + Pyridoxine [extracellular space] => ADP [cytosol] + H+ [cytosol] + phosphate [cytosol] + Pyridoxine [cytosol]. Pyridoxine transport via ECF transporter, no gene assigned.
- ATP [cytosol] + H2O [cytosol] + Pyridoxal [extracellular space] => ADP [cytosol] + H+ [cytosol] + phosphate [cytosol] + Pyridoxal [cytosol]. Pyridoxal transport via ECF transporter, no gene assigned.
- ATP [cytosol] + H2O [cytosol] + Ubiquinone-8 [extracellular space] => ADP [cytosol] + H+ [cytosol] + phosphate [cytosol] + Ubiquinone-8 [cytosol]. Ubiquinone-8 uptake via ABC transporter, no gene assigned.
- R406 [cytosol] => R406 [extracellular space]. beta-glucuronidase reaction product export R406, no gene assigned.
- H+ [extracellular space] + R788 (Fostamatinib) [extracellular space] => H+ [cytosol] + R788 (Fostamatinib) [cytosol]. R788 (Fostamatinib) transport in via proton symport, no gene assigned.
- H+ [extracellular space] + Riboflavin [extracellular space] => H+ [cytosol] + Riboflavin [cytosol]. riboflavin transport in via proton symport, encoded by S9O_RS11650.
- Riboflavin [extracellular space] <=> Riboflavin [cytosol]. Postulated Transport Reaction, encoded by 1157353.3.1313.peg.
- Phosphoenolpyruvate [cytosol] + Salicin [extracellular space] => Pyruvate [cytosol] + Salicin 6-phosphate [cytosol]. salicin transport via PEP:Pyr PTS, encoded by (S9O_RS11965 or S9O_RS16265 or S9O_RS05605) and unknown gene and S9O_RS07595 and (S9O_RS11965 or S9O_RS16265 or S9O_RS05605) and (S9O_RS16265 or S9O_RS11965 or S9O_RS05605).
- Phosphoenolpyruvate [cytosol] + D-glucitol [extracellular space] => Pyruvate [cytosol] + D-Sorbitol 6-phosphate [cytosol]. D sorbitol transport via PEPPyr PTS, encoded by S9O_RS04105 and S9O_RS04100 and S9O_RS07595 and S9O_RS04095 and unknown gene.
- H+ [extracellular space] + L-serine [extracellular space] <=> H+ [cytosol] + L-serine [cytosol]. L-serine reversible transport via proton symport, no gene assigned.
- H+ [extracellular space] + sulfate [extracellular space] <=> H+ [cytosol] + sulfate [cytosol]. sulfate transport in via proton symport, encoded by S9O_RS18500 or S9O_RS08570.
- ATP [cytosol] + H2O [cytosol] + Spermidine [extracellular space] => ADP [cytosol] + H+ [cytosol] + phosphate [cytosol] + Spermidine [cytosol]. spermidine transport via ABC system (EC 3.6.3.31), encoded by unknown genes and (S9O_RS10095 or S9O_RS16510) and unknown gene and (S9O_RS16500 or S9O_RS10090) and (S9O_RS10100 or S9O_RS16495) and (S9O_RS10085 or S9O_RS16505).
- H+ [extracellular space] + Succinate [extracellular space] <=> H+ [cytosol] + Succinate [cytosol]. succinate transport via proton symport, no gene assigned.
- Phosphoenolpyruvate [cytosol] + Sucrose [extracellular space] => Pyruvate [cytosol] + Sucrose 6-phosphate [cytosol]. sucrose transport via PEP:Pyr PTS (EC 2.7.1.69), encoded by unknown gene and S9O_RS07595 and (S9O_RS06795 or S9O_RS15665 or S9O_RS11935) and (S9O_RS11935 or S9O_RS06795 or S9O_RS15665).
- 5,6,7,8-Tetrahydrofolate [cytosol] => 5,6,7,8-Tetrahydrofolate [extracellular space]. Tetrahydrofolate secretion, no gene assigned.
- ATP [cytosol] + H2O [cytosol] + Thiamin [extracellular space] => ADP [cytosol] + H+ [cytosol] + phosphate [cytosol] + Thiamin [cytosol]. thiamine transport via ABC system, encoded by 1157353.3.2872.peg.
- H+ [cytosol] + Thiamin [extracellular space] <=> H+ [extracellular space] + Thiamin [cytosol]. Thiamine Transport in via Proton Antiport, encoded by S9O_RS19745.
- H+ [extracellular space] + L-threonine [extracellular space] <=> H+ [cytosol] + L-threonine [cytosol]. L-threonine reversible transport via proton symport, no gene assigned.
- H+ [extracellular space] + Trimethylamine N-oxide [extracellular space] <=> H+ [cytosol] + Trimethylamine N-oxide [cytosol]. Trimethylamine N-oxide transport via proton symport, reversible, no gene assigned.
- H+ [extracellular space] + trimethylamine [extracellular space] <=> H+ [cytosol] + trimethylamine [cytosol]. Trimethylamine transport via proton symport, reversible, no gene assigned.
- Phosphoenolpyruvate [cytosol] + Trehalose [extracellular space] => Pyruvate [cytosol] + alpha,alpha-Trehalose 6-phosphate [cytosol]. trehalose transport via PEP:Pyr PTS (EC 2.7.1.69), encoded by S9O_RS07595 and S9O_RS14860 and S9O_RS14860 and unknown gene.
- H+ [extracellular space] + L-tryptophan [extracellular space] <=> H+ [cytosol] + L-tryptophan [cytosol]. L-tryptophan reversible transport via proton symport, no gene assigned.
- H+ [extracellular space] + Tyramine [extracellular space] <=> H+ [cytosol] + Tyramine [cytosol]. Tyramine transport in via proton symport reversible, no gene assigned.
- H+ [extracellular space] + L-tyrosine [extracellular space] <=> H+ [cytosol] + L-tyrosine [cytosol]. L-tyrosine reversible transport via proton symport, encoded by 1157353.3.608.peg.
- H+ [extracellular space] + uracil [extracellular space] => H+ [cytosol] + uracil [cytosol]. uracil transport in via proton symport, encoded by S9O_RS19745 or S9O_RS12500.
- H+ [extracellular space] + L-valine [extracellular space] <=> H+ [cytosol] + L-valine [cytosol]. L-valine reversible transport via proton symport, encoded by S9O_RS05170.
- H+ [extracellular space] + Xanthine [extracellular space] => H+ [cytosol] + Xanthine [cytosol]. xanthine transport in via proton symport, encoded by 1157353.3.2200.peg.
- ATP [cytosol] + H2O [cytosol] + Zinc [extracellular space] => ADP [cytosol] + H+ [cytosol] + phosphate [cytosol] + Zinc [cytosol]. zinc transport via ABC system (EC 3.6.3.5), encoded by S9O_RS04505 and S9O_RS04515 and S9O_RS04510.
- L-glutamate [extracellular space] + Sodium [extracellular space] => L-glutamate [cytosol] + Sodium [cytosol]. Major Facilitator (Mfs) Tcdb:2.A.18.6.3, encoded by S9O_RS06165.
- Chloride [extracellular space] <=> Chloride [cytosol]. Major Facilitator(MFS) TCDB:2.A.1.14.6, encoded by S9O_RS18515.
- 7-Aminoclonazepam [extracellular space] <=> 7-Aminoclonazepam [cytosol]. 7-Aminoclonazepam transport, reversible, hypothetical reaction, no gene assigned.
- 7-Amino Nitrozepam [extracellular space] <=> 7-Amino Nitrozepam [cytosol]. 7-Amino Nitrozepam transport, reversible, hypothetical reaction, no gene assigned.
- Chloramphenicol [extracellular space] <=> Chloramphenicol [cytosol]. Chloramphenicol transport, reversible, hypothetical reaction, no gene assigned.
- Clonazepam [extracellular space] <=> Clonazepam [cytosol]. Clonazepam transport, reversible, hypothetical reaction, no gene assigned.
- Nitrosochloramphenicol [extracellular space] <=> Nitrosochloramphenicol [cytosol]. Nitrosochloramphenicol transport, reversible, hypothetical reaction, no gene assigned.
- Nitrazepam, Benzalin, Neozepam [extracellular space] <=> Nitrazepam, Benzalin, Neozepam [cytosol]. Nitrazepam transport, reversible, hypothetical reaction, no gene assigned.
- ATP [cytosol] + Cu2+ [extracellular space] + H2O [cytosol] => ADP [cytosol] + Cu2+ [cytosol] + H+ [cytosol] + phosphate [cytosol]. Copper transport via ABC system (EC 3.6.3.4), encoded by S9O_RS16385 or S9O_RS05735 or S9O_RS10980 or S9O_RS08345 or S9O_RS07820.
- ATP [cytosol] + Cu2+ [cytosol] + H2O [cytosol] => ADP [cytosol] + Cu2+ [extracellular space] + H+ [cytosol] + phosphate [cytosol]. Copper export via ATPase (EC 3.6.3, 3.6.3.4), encoded by S9O_RS10980 or S9O_RS05735 or S9O_RS07820 or S9O_RS08345 or S9O_RS16385.
- ATP [cytosol] + H2O [cytosol] + potassium [extracellular space] => ADP [cytosol] + H+ [extracellular space] + potassium [cytosol] + phosphate [cytosol]. H+/K+ Gastric/Non-Gastric P-ATPase And ABC ATPase (EC 3.6.3.10, 3.6.3.12), encoded by S9O_RS06890 or S9O_RS06885 or S9O_RS06895.
- potassium [extracellular space] <=> potassium [cytosol]. potassium transport via uniport reversible (facilitated diffusion), no gene assigned.
- H+ [extracellular space] + potassium [cytosol] => H+ [cytosol] + potassium [extracellular space]. potassium proton antiporter irreversible, encoded by S9O_RS05720 or S9O_RS17725.
- potassium [cytosol] + Ammonium [extracellular space] => potassium [extracellular space] + Ammonium [cytosol]. ammonium transport out via K+ antiport, encoded by S9O_RS06785.
- ATP [cytosol] + H2O [cytosol] + magnesium [extracellular space] => ADP [cytosol] + H+ [cytosol] + magnesium [cytosol] + phosphate [cytosol]. magnesium transport via ABC system (EC 3.6.3.2), no gene assigned.
- magnesium [cytosol] <=> magnesium [extracellular space]. magnesium transport in/out via permease (no H+), encoded by S9O_RS08885.
- ATP [cytosol] + H2O [cytosol] + D-ribose [cytosol] => ADP [cytosol] + H+ [cytosol] + phosphate [cytosol] + D-ribose [extracellular space]. D-ribose transport out via ABC system, encoded by unknown genes and S9O_RS18295 and unknown gene.
- ATP [cytosol] + H2O [cytosol] + D-ribose [extracellular space] => ADP [cytosol] + H+ [cytosol] + phosphate [cytosol] + D-ribose [cytosol]. D-ribose transport via ABC system (EC 3.6.3.17), encoded by (unknown gene and S9O_RS18295 and unknown genes or S9O_RS18290.